# Metabolic pathways - Rickettsia massiliae AZT80 (part 1 of 2)
KEGG pathway rmi01100
Organism: Rickettsia massiliae AZT80 (Prokaryotes > Bacteria > Alphaproteobacteria > Rickettsia)
Projected from a reference pathway through KEGG orthologs, so not all of it need apply to this organism.
Class: Pathway map

[Fatty acid biosynthesis, elongation (module M00083, complete in this genome)]
1. Acetyl-[acyl-carrier protein] + Malonyl-[acyl-carrier protein] <=> Acetoacetyl-[acp]. Acetyl-[acyl-carrier protein] + Malonyl-[acyl-carrier protein] <=> Acetoacetyl-[acp] + CO2 + Acyl-carrier protein (R04355, EC 2.3.1.179). Catalysed by 3-oxoacyl-[acyl-carrier-protein] synthase II: RMB_01985.
2. Acetoacetyl-[acp] <=> (3R)-3-Hydroxybutanoyl-[acyl-carrier protein]. (3R)-3-Hydroxybutanoyl-[acyl-carrier protein] + NADP+ <=> Acetoacetyl-[acp] + NADPH + H+ (R04533, EC 1.1.1.100). Catalysed by 3-oxoacyl-[acyl-carrier protein] reductase: fabG (RMB_01995).
3. (3R)-3-Hydroxybutanoyl-[acyl-carrier protein] <=> But-2-enoyl-[acyl-carrier protein]. (3R)-3-Hydroxybutanoyl-[acyl-carrier protein] <=> But-2-enoyl-[acyl-carrier protein] + H2O (R04428, EC 4.2.1.59). Catalysed by 3-hydroxyacyl-[acyl-carrier-protein] dehydratase: fabZ (RMB_00780).
4. But-2-enoyl-[acyl-carrier protein] <=> Butyryl-[acp]. Butyryl-[acp] + NAD+ <=> But-2-enoyl-[acyl-carrier protein] + NADH + H+ (R04429, EC 1.3.1.9). Catalysed by enoyl-[acyl-carrier protein] reductase I: RMB_05565. Alternatively: Butyryl-[acp] + NADP+ <=> But-2-enoyl-[acyl-carrier protein] + NADPH + H+ (R04430, EC 1.3.1.10). Catalysed by enoyl-[acyl-carrier protein] reductase I: RMB_05565.
5. Butyryl-[acp] + Malonyl-[acyl-carrier protein] <=> 3-Oxohexanoyl-[acp]. Butyryl-[acp] + Malonyl-[acyl-carrier protein] <=> 3-Oxohexanoyl-[acp] + CO2 + Acyl-carrier protein (R04952, EC 2.3.1.179). Catalysed by 3-oxoacyl-[acyl-carrier-protein] synthase II: RMB_01985.
6. 3-Oxohexanoyl-[acp] <=> (3R)-3-Hydroxyhexanoyl-[acyl-carrier protein]. (3R)-3-Hydroxyhexanoyl-[acyl-carrier protein] + NADP+ <=> 3-Oxohexanoyl-[acp] + NADPH + H+ (R04953, EC 1.1.1.100). Catalysed by 3-oxoacyl-[acyl-carrier protein] reductase: fabG.
7. (3R)-3-Hydroxyhexanoyl-[acyl-carrier protein] <=> trans-Hex-2-enoyl-[acp]. (3R)-3-Hydroxyhexanoyl-[acyl-carrier protein] <=> trans-Hex-2-enoyl-[acp] + H2O (R04954, EC 4.2.1.59). Catalysed by 3-hydroxyacyl-[acyl-carrier-protein] dehydratase: fabZ.
8. trans-Hex-2-enoyl-[acp] <=> Hexanoyl-[acp]. Hexanoyl-[acp] + NAD+ <=> trans-Hex-2-enoyl-[acp] + NADH + H+ (R04955, EC 1.3.1.9). Catalysed by enoyl-[acyl-carrier protein] reductase I: RMB_05565. Alternatively: Hexanoyl-[acp] + NADP+ <=> trans-Hex-2-enoyl-[acp] + NADPH + H+ (R04956, EC 1.3.1.10). Catalysed by enoyl-[acyl-carrier protein] reductase I: RMB_05565.
9. Hexanoyl-[acp] + Malonyl-[acyl-carrier protein] <=> 3-Oxooctanoyl-[acp]. Hexanoyl-[acp] + Malonyl-[acyl-carrier protein] <=> 3-Oxooctanoyl-[acp] + CO2 + Acyl-carrier protein (R04957, EC 2.3.1.179). Catalysed by 3-oxoacyl-[acyl-carrier-protein] synthase II: RMB_01985.
10. 3-Oxooctanoyl-[acp] <=> (3R)-3-Hydroxyoctanoyl-[acyl-carrier protein]. (3R)-3-Hydroxyoctanoyl-[acyl-carrier protein] + NADP+ <=> 3-Oxooctanoyl-[acp] + NADPH + H+ (R04536, EC 1.1.1.100). Catalysed by 3-oxoacyl-[acyl-carrier protein] reductase: fabG.
11. (3R)-3-Hydroxyoctanoyl-[acyl-carrier protein] <=> trans-Oct-2-enoyl-[acp]. (3R)-3-Hydroxyoctanoyl-[acyl-carrier protein] <=> trans-Oct-2-enoyl-[acp] + H2O (R04537, EC 4.2.1.59). Catalysed by 3-hydroxyacyl-[acyl-carrier-protein] dehydratase: fabZ.
12. trans-Oct-2-enoyl-[acp] <=> Octanoyl-[acp]. Octanoyl-[acp] + NAD+ <=> trans-Oct-2-enoyl-[acp] + NADH + H+ (R04958, EC 1.3.1.9). Catalysed by enoyl-[acyl-carrier protein] reductase I: RMB_05565. Alternatively: Octanoyl-[acp] + NADP+ <=> trans-Oct-2-enoyl-[acp] + NADPH + H+ (R04959, EC 1.3.1.10). Catalysed by enoyl-[acyl-carrier protein] reductase I: RMB_05565.
13. Octanoyl-[acp] + Malonyl-[acyl-carrier protein] <=> 3-Oxodecanoyl-[acp]. Octanoyl-[acp] + Malonyl-[acyl-carrier protein] <=> 3-Oxodecanoyl-[acp] + CO2 + Acyl-carrier protein (R04960, EC 2.3.1.179). Catalysed by 3-oxoacyl-[acyl-carrier-protein] synthase II: RMB_01985.
14. 3-Oxodecanoyl-[acp] <=> (3R)-3-Hydroxydecanoyl-[acyl-carrier protein]. (3R)-3-Hydroxydecanoyl-[acyl-carrier protein] + NADP+ <=> 3-Oxodecanoyl-[acp] + NADPH (R04534, EC 1.1.1.100). Catalysed by 3-oxoacyl-[acyl-carrier protein] reductase: fabG.
15. (3R)-3-Hydroxydecanoyl-[acyl-carrier protein] <=> trans-Dec-2-enoyl-[acp]. (3R)-3-Hydroxydecanoyl-[acyl-carrier protein] <=> trans-Dec-2-enoyl-[acp] + H2O (R04535, EC 4.2.1.59). Catalysed by 3-hydroxyacyl-[acyl-carrier-protein] dehydratase: fabZ.
16. trans-Dec-2-enoyl-[acp] <=> Decanoyl-[acp]. Decanoyl-[acp] + NAD+ <=> trans-Dec-2-enoyl-[acp] + NADH + H+ (R04961, EC 1.3.1.9). Catalysed by enoyl-[acyl-carrier protein] reductase I: RMB_05565. Alternatively: Decanoyl-[acp] + NADP+ <=> trans-Dec-2-enoyl-[acp] + NADPH + H+ (R04962, EC 1.3.1.10). Catalysed by enoyl-[acyl-carrier protein] reductase I: RMB_05565.
17. Decanoyl-[acp] + Malonyl-[acyl-carrier protein] <=> 3-Oxododecanoyl-[acp]. Decanoyl-[acp] + Malonyl-[acyl-carrier protein] <=> 3-Oxododecanoyl-[acp] + CO2 + Acyl-carrier protein (R04963, EC 2.3.1.179). Catalysed by 3-oxoacyl-[acyl-carrier-protein] synthase II: RMB_01985.
18. 3-Oxododecanoyl-[acp] <=> (3R)-3-Hydroxydodecanoyl-[acyl-carrier protein]. (3R)-3-Hydroxydodecanoyl-[acyl-carrier protein] + NADP+ <=> 3-Oxododecanoyl-[acp] + NADPH + H+ (R04964, EC 1.1.1.100). Catalysed by 3-oxoacyl-[acyl-carrier protein] reductase: fabG.
19. (3R)-3-Hydroxydodecanoyl-[acyl-carrier protein] <=> trans-Dodec-2-enoyl-[acp]. (3R)-3-Hydroxydodecanoyl-[acyl-carrier protein] <=> trans-Dodec-2-enoyl-[acp] + H2O (R04965, EC 4.2.1.59). Catalysed by 3-hydroxyacyl-[acyl-carrier-protein] dehydratase: fabZ.
20. trans-Dodec-2-enoyl-[acp] <=> Dodecanoyl-[acyl-carrier protein]. Dodecanoyl-[acyl-carrier protein] + NAD+ <=> trans-Dodec-2-enoyl-[acp] + NADH + H+ (R04724, EC 1.3.1.9). Catalysed by enoyl-[acyl-carrier protein] reductase I: RMB_05565. Alternatively: Dodecanoyl-[acyl-carrier protein] + NADP+ <=> trans-Dodec-2-enoyl-[acp] + NADPH + H+ (R04725, EC 1.3.1.10). Catalysed by enoyl-[acyl-carrier protein] reductase I: RMB_05565.
21. Dodecanoyl-[acyl-carrier protein] + Malonyl-[acyl-carrier protein] <=> 3-Oxotetradecanoyl-[acp]. Dodecanoyl-[acyl-carrier protein] + Malonyl-[acyl-carrier protein] <=> 3-Oxotetradecanoyl-[acp] + CO2 + Acyl-carrier protein (R04726, EC 2.3.1.179). Catalysed by 3-oxoacyl-[acyl-carrier-protein] synthase II: RMB_01985.
22. 3-Oxotetradecanoyl-[acp] <=> (3R)-3-Hydroxytetradecanoyl-[acyl-carrier protein]. (3R)-3-Hydroxytetradecanoyl-[acyl-carrier protein] + NADP+ <=> 3-Oxotetradecanoyl-[acp] + NADPH + H+ (R04566, EC 1.1.1.100). Catalysed by 3-oxoacyl-[acyl-carrier protein] reductase: fabG.
23. (3R)-3-Hydroxytetradecanoyl-[acyl-carrier protein] <=> trans-Tetradec-2-enoyl-[acp]. (3R)-3-Hydroxytetradecanoyl-[acyl-carrier protein] <=> trans-Tetradec-2-enoyl-[acp] + H2O (R04568, EC 4.2.1.59). Catalysed by 3-hydroxyacyl-[acyl-carrier-protein] dehydratase: fabZ.
24. trans-Tetradec-2-enoyl-[acp] <=> Tetradecanoyl-[acp]. Tetradecanoyl-[acp] + NAD+ <=> trans-Tetradec-2-enoyl-[acp] + NADH + H+ (R04966, EC 1.3.1.9). Catalysed by enoyl-[acyl-carrier protein] reductase I: RMB_05565. Alternatively: Tetradecanoyl-[acp] + NADP+ <=> trans-Tetradec-2-enoyl-[acp] + NADPH + H+ (R04967, EC 1.3.1.10). Catalysed by enoyl-[acyl-carrier protein] reductase I: RMB_05565.
25. Tetradecanoyl-[acp] + Malonyl-[acyl-carrier protein] <=> 3-Oxohexadecanoyl-[acp]. Tetradecanoyl-[acp] + Malonyl-[acyl-carrier protein] <=> 3-Oxohexadecanoyl-[acp] + CO2 + Acyl-carrier protein (R04968, EC 2.3.1.179). Catalysed by 3-oxoacyl-[acyl-carrier-protein] synthase II: RMB_01985.
26. 3-Oxohexadecanoyl-[acp] <=> (3R)-3-Hydroxypalmitoyl-[acyl-carrier protein]. (3R)-3-Hydroxypalmitoyl-[acyl-carrier protein] + NADP+ <=> 3-Oxohexadecanoyl-[acp] + NADPH + H+ (R04543, EC 1.1.1.100). Catalysed by 3-oxoacyl-[acyl-carrier protein] reductase: fabG.
27. (3R)-3-Hydroxypalmitoyl-[acyl-carrier protein] <=> trans-Hexadec-2-enoyl-[acp]. (3R)-3-Hydroxypalmitoyl-[acyl-carrier protein] <=> trans-Hexadec-2-enoyl-[acp] + H2O (R04544, EC 4.2.1.59). Catalysed by 3-hydroxyacyl-[acyl-carrier-protein] dehydratase: fabZ.
28. trans-Hexadec-2-enoyl-[acp] <=> Hexadecanoyl-[acp]. Hexadecanoyl-[acp] + NAD+ <=> trans-Hexadec-2-enoyl-[acp] + NADH + H+ (R04969, EC 1.3.1.9). Catalysed by enoyl-[acyl-carrier protein] reductase I: RMB_05565. Alternatively: Hexadecanoyl-[acp] + NADP+ <=> trans-Hexadec-2-enoyl-[acp] + NADPH + H+ (R04970, EC 1.3.1.10). Catalysed by enoyl-[acyl-carrier protein] reductase I: RMB_05565.

[Citrate cycle (TCA cycle, Krebs cycle) (module M00009, complete in this genome)]
1. Acetyl-CoA + Oxaloacetate <=> Citrate. Citrate + CoA <=> Acetyl-CoA + H2O + Oxaloacetate (R00351, EC 2.3.3.1). Catalysed by citrate synthase: gltA (RMB_06985).
2. Citrate <=> Isocitrate. Citrate <=> cis-Aconitate + H2O (R01325, EC 4.2.1.3). Catalysed by aconitate hydratase: RMB_01755. Then: Isocitrate <=> cis-Aconitate + H2O (R01900, EC 4.2.1.3). Catalysed by aconitate hydratase: RMB_01755. Alternatively: Citrate <=> Isocitrate (R01324, EC 4.2.1.3). Catalysed by aconitate hydratase: RMB_01755.
3. Isocitrate <=> 2-Oxoglutarate. Isocitrate + NADP+ <=> Oxalosuccinate + NADPH + H+ (R01899, EC 1.1.1.42). Catalysed by isocitrate dehydrogenase: RMB_06380. Then: Oxalosuccinate <=> 2-Oxoglutarate + CO2 (R00268, EC 1.1.1.42). Catalysed by isocitrate dehydrogenase: RMB_06380. Alternatively: Isocitrate + NADP+ <=> 2-Oxoglutarate + CO2 + NADPH + H+ (R00267, EC 1.1.1.42). Catalysed by isocitrate dehydrogenase: RMB_06380.
4. 2-Oxoglutarate + Enzyme N6-(lipoyl)lysine => [Dihydrolipoyllysine-residue succinyltransferase] S-succinyldihydrolipoyllysine. 2-Oxoglutarate + Thiamin diphosphate <=> 3-Carboxy-1-hydroxypropyl-ThPP + CO2 (R00621, EC 1.2.4.2). Catalysed by 2-oxoglutarate dehydrogenase E1 component: sucA (RMB_01310). Then: 3-Carboxy-1-hydroxypropyl-ThPP + Enzyme N6-(lipoyl)lysine <=> [Dihydrolipoyllysine-residue succinyltransferase] S-succinyldihydrolipoyllysine + Thiamin diphosphate (R03316, EC 1.2.4.2). Catalysed by 2-oxoglutarate dehydrogenase E1 component: sucA. Alternatively: 2-Oxoglutarate + Enzyme N6-(lipoyl)lysine <=> [Dihydrolipoyllysine-residue succinyltransferase] S-succinyldihydrolipoyllysine + CO2 (R01700, EC 1.2.4.2). Catalysed by 2-oxoglutarate dehydrogenase E1 component: sucA.
5. [Dihydrolipoyllysine-residue succinyltransferase] S-succinyldihydrolipoyllysine => Succinyl-CoA + Enzyme N6-(dihydrolipoyl)lysine. Succinyl-CoA + Enzyme N6-(dihydrolipoyl)lysine <=> CoA + [Dihydrolipoyllysine-residue succinyltransferase] S-succinyldihydrolipoyllysine (R02570, EC 2.3.1.61). Catalysed by 2-oxoglutarate dehydrogenase E2 component (dihydrolipoamide succinyltransferase): RMB_01305.
6. Enzyme N6-(dihydrolipoyl)lysine <=> Enzyme N6-(lipoyl)lysine. Enzyme N6-(dihydrolipoyl)lysine + NAD+ <=> Enzyme N6-(lipoyl)lysine + NADH + H+ (R07618, EC 1.8.1.4). Catalysed by dihydrolipoyl dehydrogenase: RMB_01725, RMB_04265.
7. Succinyl-CoA <=> Succinate. ATP + Succinate + CoA <=> ADP + Orthophosphate + Succinyl-CoA (R00405, EC 6.2.1.5). Catalysed by succinyl-CoA synthetase alpha subunit: RMB_05045; succinyl-CoA synthetase beta subunit: sucC (RMB_05040).
8. Succinate <=> Fumarate. Quinone + Succinate <=> Hydroquinone + Fumarate (R02164, EC 1.3.5.1). Catalysed by succinate dehydrogenase flavoprotein subunit: sdhA (RMB_00985); succinate dehydrogenase iron-sulfur subunit: sdhB (RMB_00085); succinate dehydrogenase cytochrome b subunit: RMB_00975; succinate dehydrogenase membrane anchor subunit: RMB_00980.
9. Fumarate <=> (S)-Malate. (S)-Malate <=> Fumarate + H2O (R01082, EC 4.2.1.2). Catalysed by fumarate hydratase, class II: fumC (RMB_02895).
10. (S)-Malate <=> Oxaloacetate. (S)-Malate + NAD+ <=> Oxaloacetate + NADH + H+ (R00342, EC 1.1.1.37). Catalysed by malate dehydrogenase: RMB_05435.

[Deoxyribonucleotide biosynthesis, ADP/GDP/CDP/UDP => dATP/dGTP/dCTP/dUTP (module M00053, complete in this genome)]
1. ADP <=> dADP. dADP + Thioredoxin disulfide + H2O <=> Thioredoxin + ADP (R02017, EC 1.17.4.1). Catalysed by ribonucleoside-diphosphate reductase alpha chain: RMB_04785; ribonucleoside-diphosphate reductase beta chain: nrdF (RMB_04760).
2. dADP <=> dATP. ATP + dADP <=> ADP + dATP (R01137, EC 2.7.4.6). Catalysed by nucleoside-diphosphate kinase: ndk (RMB_00750).
3. New starting compound: GDP <=> dGDP. dGDP + Thioredoxin disulfide + H2O <=> GDP + Thioredoxin (R02019, EC 1.17.4.1). Catalysed by ribonucleoside-diphosphate reductase alpha chain: RMB_04785; ribonucleoside-diphosphate reductase beta chain: nrdF.
4. dGDP <=> dGTP. ATP + dGDP <=> ADP + dGTP (R01857, EC 2.7.4.6). Catalysed by nucleoside-diphosphate kinase: ndk.
5. New starting compound: CDP <=> dCDP. dCDP + Thioredoxin disulfide + H2O <=> Thioredoxin + CDP (R02024, EC 1.17.4.1). Catalysed by ribonucleoside-diphosphate reductase alpha chain: RMB_04785; ribonucleoside-diphosphate reductase beta chain: nrdF.
6. dCDP <=> dCTP. ATP + dCDP <=> ADP + dCTP (R02326, EC 2.7.4.6). Catalysed by nucleoside-diphosphate kinase: ndk.
7. New starting compound: UDP <=> dUDP. dUDP + Thioredoxin disulfide + H2O <=> Thioredoxin + UDP (R02018, EC 1.17.4.1). Catalysed by ribonucleoside-diphosphate reductase alpha chain: RMB_04785; ribonucleoside-diphosphate reductase beta chain: nrdF.
8. dUDP <=> dUTP. ATP + dUDP <=> ADP + dUTP (R02331, EC 2.7.4.6). Catalysed by nucleoside-diphosphate kinase: ndk.

[PreQ1 biosynthesis, GTP => 7-Aminomethyl-7-deazaguanine (module M00988, complete in this genome)]
1. GTP <=> Formamidopyrimidine nucleoside triphosphate. GTP + H2O <=> Formamidopyrimidine nucleoside triphosphate (R00428, EC 3.5.4.16). Catalysed by GTP cyclohydrolase IA: folE (RMB_05390).
2. Formamidopyrimidine nucleoside triphosphate <=> 2,5-Diaminopyrimidine nucleoside triphosphate. Formamidopyrimidine nucleoside triphosphate + H2O <=> 2,5-Diaminopyrimidine nucleoside triphosphate + Formate (R05046, EC 3.5.4.16). Catalysed by GTP cyclohydrolase IA: folE.
3. 2,5-Diaminopyrimidine nucleoside triphosphate <=> 2,5-Diamino-6-(5'-triphosphoryl-3',4'-trihydroxy-2'-oxopentyl)-amino-4-oxopyrimidine (R05048, EC 3.5.4.16). Catalysed by GTP cyclohydrolase IA: folE.
4. 2,5-Diamino-6-(5'-triphosphoryl-3',4'-trihydroxy-2'-oxopentyl)-amino-4-oxopyrimidine <=> 7,8-Dihydroneopterin 3'-triphosphate. 7,8-Dihydroneopterin 3'-triphosphate + H2O <=> 2,5-Diamino-6-(5'-triphosphoryl-3',4'-trihydroxy-2'-oxopentyl)-amino-4-oxopyrimidine (R04639, EC 3.5.4.16). Catalysed by GTP cyclohydrolase IA: folE.
5. 7,8-Dihydroneopterin 3'-triphosphate <=> 6-Carboxy-5,6,7,8-tetrahydropterin. 7,8-Dihydroneopterin 3'-triphosphate + H2O <=> 6-Carboxy-5,6,7,8-tetrahydropterin + Acetaldehyde + Triphosphate (R09959, EC 4.1.2.50). Catalysed by 6-pyruvoyltetrahydropterin/6-carboxytetrahydropterin synthase: RMB_01295.
6. 6-Carboxy-5,6,7,8-tetrahydropterin <=> 7-Carboxy-7-carbaguanine. 6-Carboxy-5,6,7,8-tetrahydropterin <=> 7-Carboxy-7-carbaguanine + Ammonia (R10002, EC 4.3.99.3). Catalysed by 7-carboxy-7-deazaguanine synthase: RMB_03310.
7. 7-Carboxy-7-carbaguanine <=> 7-Cyano-7-carbaguanine. 2 ATP + Ammonia + 7-Carboxy-7-carbaguanine <=> 2 AMP + 2 Diphosphate + 7-Cyano-7-carbaguanine (R09978, EC 6.3.4.20). Catalysed by 7-cyano-7-deazaguanine synthase: RMB_02565.
8. 7-Cyano-7-carbaguanine <=> 7-Aminomethyl-7-carbaguanine. 7-Aminomethyl-7-carbaguanine + 2 NADP+ <=> 7-Cyano-7-carbaguanine + 2 NADPH + 2 H+ (R07605, EC 1.7.1.13). Catalysed by 7-cyano-7-deazaguanine reductase: queF (RMB_00635).

[Pyrimidine deoxyribonucleotide biosynthesis, UDP => dTTP (module M00938, complete in this genome)]
1. UDP <=> dUDP. Reaction R02018 (RMB_04785, nrdF), as in step 7 of module M00053.
2. dUDP <=> dUTP. Reaction R02331 (ndk), as in step 8 of module M00053.
3. dUTP <=> dUMP. dUTP + H2O <=> dUMP + Diphosphate (R02100, EC 3.6.1.23). Catalysed by dUTP diphosphatase: dut (RMB_05285).
4. dUMP <=> dTMP. 5,10-Methylenetetrahydrofolate + dUMP + NADPH + H+ <=> Tetrahydrofolate + dTMP + NADP+ (R06613, EC 2.1.1.148). Catalysed by thymidylate synthase (FAD): thyX (RMB_06055).
5. dTMP <=> dTDP. ATP + dTMP <=> ADP + dTDP (R02094, EC 2.7.4.9). Catalysed by dTMP kinase: tmk (RMB_02670).
6. dTDP <=> dTTP. ATP + dTDP <=> ADP + dTTP (R02093, EC 2.7.4.6). Catalysed by nucleoside-diphosphate kinase: ndk.

[Pyrimidine ribonucleotide biosynthesis, UMP => UDP/UTP,CDP/CTP (module M00052, complete in this genome)]
1. UMP <=> UDP. ATP + UMP <=> ADP + UDP (R00158, EC 2.7.4.22). Catalysed by uridylate kinase: pyrH (RMB_01120).
2. UDP <=> UTP. ATP + UDP <=> ADP + UTP (R00156, EC 2.7.4.6). Catalysed by nucleoside-diphosphate kinase: ndk.
3. UTP <=> CTP. ATP + UTP + Ammonia <=> ADP + Orthophosphate + CTP (R00571, EC 6.3.4.2). Catalysed by CTP synthase: pyrG (RMB_05415). Alternatively: ATP + UTP + L-Glutamine + H2O <=> ADP + Orthophosphate + CTP + L-Glutamate (R00573, EC 6.3.4.2). Catalysed by CTP synthase: pyrG.
4. CTP <=> CDP. ATP + CDP <=> ADP + CTP (R00570, EC 2.7.4.6). Catalysed by nucleoside-diphosphate kinase: ndk.

[Lipoic acid biosynthesis, plants and bacteria, octanoyl-ACP => dihydrolipoyl-E2/H (module M00881, complete in this genome)]
1. Octanoyl-[acp] <=> [Lipoyl-carrier protein E2]-N6-octanoyl-L-lysine. Octanoyl-[acp] + Lipoyl-carrier protein E2 <=> [Lipoyl-carrier protein E2]-N6-octanoyl-L-lysine + Acyl-carrier protein (R12427, EC 2.3.1.181). Catalysed by lipoyl(octanoyl) transferase: RMB_07125.
2. [Lipoyl-carrier protein E2]-N6-octanoyl-L-lysine <=> Enzyme N6-(dihydrolipoyl)lysine. [Lipoyl-carrier protein E2]-N6-octanoyl-L-lysine + [Fe-S] cluster scaffold protein carrying a [4Fe-4S]2+ cluster + 2 S-Adenosyl-L-methionine + 2 Reduced [2Fe-2S] ferredoxin + 8 H+ <=> Enzyme N6-(dihydrolipoyl)lysine + [Fe-S] cluster scaffold protein + 2 Hydrogen sulfide + 4 Fe2+ + 2 L-Methionine + 2 5'-Deoxyadenosine + 2 Oxidized [2Fe-2S] ferredoxin (R12423, EC 2.8.1.8). Catalysed by lipoyl synthase: RMB_02175.
3. From the substrate of step 1: Octanoyl-[acp] <=> [Glycine cleavage system H]-N6-octanoyl-L-lysine. Octanoyl-[acp] + Glycine cleavage system H <=> [Glycine cleavage system H]-N6-octanoyl-L-lysine + Acyl-carrier protein (R12428, EC 2.3.1.181). Catalysed by lipoyl(octanoyl) transferase: RMB_07125.
4. [Glycine cleavage system H]-N6-octanoyl-L-lysine <=> Dihydrolipoylprotein. [Glycine cleavage system H]-N6-octanoyl-L-lysine + [Fe-S] cluster scaffold protein carrying a [4Fe-4S]2+ cluster + 2 S-Adenosyl-L-methionine + 2 Reduced [2Fe-2S] ferredoxin + 8 H+ <=> Dihydrolipoylprotein + [Fe-S] cluster scaffold protein + 2 Hydrogen sulfide + 4 Fe2+ + 2 L-Methionine + 2 5'-Deoxyadenosine + 2 Oxidized [2Fe-2S] ferredoxin (R12424, EC 2.8.1.8). Catalysed by lipoyl synthase: RMB_02175.

[Phosphatidylethanolamine (PE) biosynthesis, PA => PS => PE (module M00093, complete in this genome)]
1. Phosphatidate <=> CDP-diacylglycerol. CTP + Phosphatidate <=> Diphosphate + CDP-diacylglycerol (R01799, EC 2.7.7.41). Catalysed by phosphatidate cytidylyltransferase: RMB_05085.
2. CDP-diacylglycerol <=> Phosphatidylserine. CDP-diacylglycerol + L-Serine <=> CMP + Phosphatidylserine (R01800, EC 2.7.8.8). Catalysed by CDP-diacylglycerol---serine O-phosphatidyltransferase: RMB_06525.
3. Phosphatidylserine <=> Phosphatidylethanolamine. Phosphatidylserine <=> Phosphatidylethanolamine + CO2 (R02055, EC 4.1.1.65). Catalysed by phosphatidylserine decarboxylase: RMB_06530.

[CAM (Crassulacean acid metabolism), light (module M00169, complete in this genome)]
1. (S)-Malate <=> Pyruvate + CO2. (S)-Malate + NADP+ <=> Pyruvate + CO2 + NADPH + H+ (R00216, EC 1.1.1.40). Catalysed by malate dehydrogenase (oxaloacetate-decarboxylating)(NADP+): RMB_05490.
2. Pyruvate <=> Phosphoenolpyruvate. ATP + Pyruvate + Orthophosphate <=> AMP + Phosphoenolpyruvate + Diphosphate (R00206, EC 2.7.9.1). Catalysed by pyruvate, orthophosphate dikinase: RMB_04620.

[KDO2-lipid A biosynthesis, Raetz pathway, LpxL-LpxM type (module M00060, partly present)]
1. UDP-N-acetyl-alpha-D-glucosamine <=> UDP-3-O-(3-hydroxytetradecanoyl)-N-acetylglucosamine. (3R)-3-Hydroxytetradecanoyl-[acyl-carrier protein] + UDP-N-acetyl-alpha-D-glucosamine <=> Acyl-carrier protein + UDP-3-O-(3-hydroxytetradecanoyl)-N-acetylglucosamine (R04567, EC 2.3.1.129). Catalysed by UDP-N-acetylglucosamine acyltransferase: RMB_00775.
2. UDP-3-O-(3-hydroxytetradecanoyl)-N-acetylglucosamine <=> UDP-3-O-(3-hydroxytetradecanoyl)-D-glucosamine. UDP-3-O-(3-hydroxytetradecanoyl)-N-acetylglucosamine + H2O <=> UDP-3-O-(3-hydroxytetradecanoyl)-D-glucosamine + Acetate (R04587, EC 3.5.1.108). Catalysed by UDP-3-O-[3-hydroxymyristoyl] N-acetylglucosamine deacetylase: lpxC (RMB_06445).
3. UDP-3-O-(3-hydroxytetradecanoyl)-D-glucosamine <=> UDP-2,3-bis(3-hydroxytetradecanoyl)glucosamine. UDP-3-O-(3-hydroxytetradecanoyl)-D-glucosamine + (3R)-3-Hydroxytetradecanoyl-[acyl-carrier protein] <=> UDP-2,3-bis(3-hydroxytetradecanoyl)glucosamine + Acyl-carrier protein (R04550, EC 2.3.1.191). Catalysed by UDP-3-O-[3-hydroxymyristoyl] glucosamine N-acyltransferase: lpxD (RMB_00785).
4. UDP-2,3-bis(3-hydroxytetradecanoyl)glucosamine <=> Lipid X. UDP-2,3-bis(3-hydroxytetradecanoyl)glucosamine + H2O <=> UMP + Lipid X (R04549, EC 3.6.1.54). Catalysed by UDP-2,3-diacylglucosamine hydrolase: RMB_02335.
5. UDP-2,3-bis(3-hydroxytetradecanoyl)glucosamine + Lipid X <=> Lipid A disaccharide. UDP-2,3-bis(3-hydroxytetradecanoyl)glucosamine + Lipid X <=> UDP + Lipid A disaccharide (R04606, EC 2.4.1.182). Catalysed by lipid-A-disaccharide synthase: lpxB (RMB_05870).
6. Lipid A disaccharide <=> 2,3,2'3'-Tetrakis(3-hydroxytetradecanoyl)-D-glucosaminyl-1,6-beta-D-glucosamine 1,4'-bisphosphate. ATP + Lipid A disaccharide <=> ADP + 2,3,2'3'-Tetrakis(3-hydroxytetradecanoyl)-D-glucosaminyl-1,6-beta-D-glucosamine 1,4'-bisphosphate (R04657, EC 2.7.1.130). Catalysed by tetraacyldisaccharide 4'-kinase: lpxK (RMB_02450).
7. 2,3,2'3'-Tetrakis(3-hydroxytetradecanoyl)-D-glucosaminyl-1,6-beta-D-glucosamine 1,4'-bisphosphate <=> 3-Deoxy-D-manno-octulosonyl-lipid IV(A). 2,3,2'3'-Tetrakis(3-hydroxytetradecanoyl)-D-glucosaminyl-1,6-beta-D-glucosamine 1,4'-bisphosphate + CMP-3-deoxy-D-manno-octulosonate <=> 3-Deoxy-D-manno-octulosonyl-lipid IV(A) + CMP (R04658, EC 2.4.99.12). Catalysed by 3-deoxy-D-manno-octulosonic-acid transferase: RMB_00570.
8. 3-Deoxy-D-manno-octulosonyl-lipid IV(A) <=> KDO2-lipid IVA. 3-Deoxy-D-manno-octulosonyl-lipid IV(A) + CMP-3-deoxy-D-manno-octulosonate <=> KDO2-lipid IVA + CMP (R05074, EC 2.4.99.13). Catalysed by 3-deoxy-D-manno-octulosonic-acid transferase: RMB_00570.
9. KDO2-lipid IVA <=> Lauroyl-KDO2-lipid IV(A). Dodecanoyl-[acyl-carrier protein] + KDO2-lipid IVA <=> Lauroyl-KDO2-lipid IV(A) + Acyl-carrier protein (R05146, EC 2.3.1.241). Catalysed by Kdo2-lipid IVA lauroyltransferase/acyltransferase: RMB_02455.
10. Lauroyl-KDO2-lipid IV(A) <=> KDO2-lipid A. Reaction R05075. No gene is listed for this step.

[Lysine biosynthesis, succinyl-DAP pathway, aspartate => lysine (module M00016, partly present)]
1. L-Aspartate <=> 4-Phospho-L-aspartate. ATP + L-Aspartate <=> ADP + 4-Phospho-L-aspartate (R00480, EC 2.7.2.4). Catalysed by aspartate kinase: RMB_02090.
2. 4-Phospho-L-aspartate <=> L-Aspartate 4-semialdehyde. L-Aspartate 4-semialdehyde + Orthophosphate + NADP+ <=> 4-Phospho-L-aspartate + NADPH + H+ (R02291, EC 1.2.1.11). Catalysed by aspartate-semialdehyde dehydrogenase: RMB_05945.
3. L-Aspartate 4-semialdehyde <=> (2S,4S)-4-Hydroxy-2,3,4,5-tetrahydrodipicolinate. L-Aspartate 4-semialdehyde + Pyruvate <=> (2S,4S)-4-Hydroxy-2,3,4,5-tetrahydrodipicolinate + H2O (R10147, EC 4.3.3.7). Catalysed by 4-hydroxy-tetrahydrodipicolinate synthase: RMB_05060.
4. (2S,4S)-4-Hydroxy-2,3,4,5-tetrahydrodipicolinate <=> 2,3,4,5-Tetrahydrodipicolinate. 2,3,4,5-Tetrahydrodipicolinate + NAD+ + H2O <=> (2S,4S)-4-Hydroxy-2,3,4,5-tetrahydrodipicolinate + NADH + H+ (R04198, EC 1.17.1.8). Catalysed by 4-hydroxy-tetrahydrodipicolinate reductase: RMB_01080. Alternatively: 2,3,4,5-Tetrahydrodipicolinate + NADP+ + H2O <=> (2S,4S)-4-Hydroxy-2,3,4,5-tetrahydrodipicolinate + NADPH + H+ (R04199, EC 1.17.1.8). Catalysed by 4-hydroxy-tetrahydrodipicolinate reductase: RMB_01080.
5. 2,3,4,5-Tetrahydrodipicolinate <=> N-Succinyl-2-L-amino-6-oxoheptanedioate. Succinyl-CoA + 2,3,4,5-Tetrahydrodipicolinate + H2O <=> CoA + N-Succinyl-2-L-amino-6-oxoheptanedioate (R04365, EC 2.3.1.117). Catalysed by 2,3,4,5-tetrahydropyridine-2,6-dicarboxylate N-succinyltransferase: dapD (RMB_01395).
6. N-Succinyl-2-L-amino-6-oxoheptanedioate <=> N-Succinyl-LL-2,6-diaminoheptanedioate. Reaction R04475. No gene is listed for this step.
7. N-Succinyl-LL-2,6-diaminoheptanedioate <=> LL-2,6-Diaminoheptanedioate. N-Succinyl-LL-2,6-diaminoheptanedioate + H2O <=> Succinate + LL-2,6-Diaminoheptanedioate (R02734, EC 3.5.1.18). Catalysed by succinyl-diaminopimelate desuccinylase: RMB_07180.
8. LL-2,6-Diaminoheptanedioate <=> meso-2,6-Diaminoheptanedioate (R02735, EC 5.1.1.7). Catalysed by diaminopimelate epimerase: dapF (RMB_05135).
9. meso-2,6-Diaminoheptanedioate <=> L-Lysine. Reaction R00451. No gene is listed for this step.

[Pimeloyl-ACP biosynthesis, BioC-BioH pathway, malonyl-ACP => pimeloyl-ACP (module M00572, partly present)]
1. Malonyl-[acyl-carrier protein] <=> Malonyl-[acp] methyl ester. Reaction R09543. No gene is listed for this step.
2. Malonyl-[acp] methyl ester <=> 3-Ketoglutaryl-[acp] methyl ester. Malonyl-[acp] methyl ester + Malonyl-[acyl-carrier protein] <=> 3-Ketoglutaryl-[acp] methyl ester + CO2 + Acyl-carrier protein (R10115, EC 2.3.1.179). Catalysed by 3-oxoacyl-[acyl-carrier-protein] synthase II: RMB_01985.
3. 3-Ketoglutaryl-[acp] methyl ester <=> 3-Hydroxyglutaryl-[acp] methyl ester. 3-Ketoglutaryl-[acp] methyl ester + NADPH + H+ <=> 3-Hydroxyglutaryl-[acp] methyl ester + NADP+ (R10116, EC 1.1.1.100). Catalysed by 3-oxoacyl-[acyl-carrier protein] reductase: fabG.
4. 3-Hydroxyglutaryl-[acp] methyl ester <=> Enoylglutaryl-[acp] methyl ester. 3-Hydroxyglutaryl-[acp] methyl ester <=> Enoylglutaryl-[acp] methyl ester + H2O (R10117, EC 4.2.1.59). Catalysed by 3-hydroxyacyl-[acyl-carrier-protein] dehydratase: fabZ.
5. Enoylglutaryl-[acp] methyl ester <=> Glutaryl-[acp] methyl ester. Enoylglutaryl-[acp] methyl ester + NADPH + H+ <=> Glutaryl-[acp] methyl ester + NADP+ (R10118, EC 1.3.1.10). Catalysed by enoyl-[acyl-carrier protein] reductase I: RMB_05565.
6. Glutaryl-[acp] methyl ester <=> 3-Ketopimeloyl-[acp] methyl ester. Glutaryl-[acp] methyl ester + Malonyl-[acyl-carrier protein] <=> 3-Ketopimeloyl-[acp] methyl ester + CO2 + Acyl-carrier protein (R10119, EC 2.3.1.179). Catalysed by 3-oxoacyl-[acyl-carrier-protein] synthase II: RMB_01985.
7. 3-Ketopimeloyl-[acp] methyl ester <=> 3-Hydroxypimeloyl-[acp] methyl ester. 3-Ketopimeloyl-[acp] methyl ester + NADPH + H+ <=> 3-Hydroxypimeloyl-[acp] methyl ester + NADP+ (R10120, EC 1.1.1.100). Catalysed by 3-oxoacyl-[acyl-carrier protein] reductase: fabG.
8. 3-Hydroxypimeloyl-[acp] methyl ester <=> Enoylpimeloyl-[acp] methyl ester. 3-Hydroxypimeloyl-[acp] methyl ester <=> Enoylpimeloyl-[acp] methyl ester + H2O (R10121, EC 4.2.1.59). Catalysed by 3-hydroxyacyl-[acyl-carrier-protein] dehydratase: fabZ.
9. Enoylpimeloyl-[acp] methyl ester <=> Pimeloyl-[acyl-carrier protein] methyl ester. Enoylpimeloyl-[acp] methyl ester + NADPH + H+ <=> Pimeloyl-[acyl-carrier protein] methyl ester + NADP+ (R10122, EC 1.3.1.10). Catalysed by enoyl-[acyl-carrier protein] reductase I: RMB_05565.
10. Pimeloyl-[acyl-carrier protein] methyl ester <=> Pimeloyl-[acyl-carrier protein]. Reaction R09725. No gene is listed for this step.

[Ubiquinone biosynthesis, prokaryotes, chorismate (+ polyprenyl-PP) => ubiquinol (module M00117, partly present)]
1. Chorismate <=> 4-Hydroxybenzoate. Reaction R01302. No gene is listed for this step.
2. 4-Hydroxybenzoate + all-trans-Polyprenyl diphosphate <=> 4-Hydroxy-3-polyprenylbenzoate. all-trans-Polyprenyl diphosphate + 4-Hydroxybenzoate <=> 4-Hydroxy-3-polyprenylbenzoate + Diphosphate (R05000, EC 2.5.1.39). Catalysed by 4-hydroxybenzoate polyprenyltransferase: ubiA (RMB_02660).
3. 4-Hydroxy-3-polyprenylbenzoate <=> 2-Polyprenylphenol. 2-Polyprenylphenol + CO2 <=> 4-Hydroxy-3-polyprenylbenzoate (R04985, EC 4.1.1.98). Catalysed by 4-hydroxy-3-polyprenylbenzoate decarboxylase: RMB_06805; flavin prenyltransferase: RMB_03940.
4. 2-Polyprenylphenol <=> 2-Polyprenyl-6-hydroxyphenol. Reaction R08768. No gene is listed for this step.
5. 2-Polyprenyl-6-hydroxyphenol <=> 2-Polyprenyl-6-methoxyphenol. 2-Polyprenyl-6-hydroxyphenol + S-Adenosyl-L-methionine <=> 2-Polyprenyl-6-methoxyphenol + S-Adenosyl-L-homocysteine (R08769, EC 2.1.1.222). Catalysed by 2-polyprenyl-6-hydroxyphenyl methylase / 3-demethylubiquinone-9 3-methyltransferase: RMB_03155.
6. 2-Polyprenyl-6-methoxyphenol <=> 2-Methoxy-6-all-trans-polyprenyl-1,4-benzoquinol. 2-Polyprenyl-6-methoxyphenol + Oxygen <=> 2-Methoxy-6-all-trans-polyprenyl-1,4-benzoquinol + H2O (R12658, EC 1.14.13.-). Catalysed by 2-octaprenyl-6-methoxyphenol hydroxylase: RMB_03715.
7. 2-Methoxy-6-all-trans-polyprenyl-1,4-benzoquinol <=> 5-Methoxy-2-methyl-3-(all-trans-polyprenyl)benzene-1,4-diol. S-Adenosyl-L-methionine + 2-Methoxy-6-all-trans-polyprenyl-1,4-benzoquinol <=> S-Adenosyl-L-homocysteine + 5-Methoxy-2-methyl-3-(all-trans-polyprenyl)benzene-1,4-diol (R09737, EC 2.1.1.201). Catalysed by demethylmenaquinone methyltransferase / 2-methoxy-6-polyprenyl-1,4-benzoquinol methylase: ubiE (RMB_02745).
8. 5-Methoxy-2-methyl-3-(all-trans-polyprenyl)benzene-1,4-diol <=> 3-Demethylubiquinol. 5-Methoxy-2-methyl-3-(all-trans-polyprenyl)benzene-1,4-diol + Reduced acceptor + Oxygen <=> 3-Demethylubiquinol + Acceptor + H2O (R12067, EC 1.14.99.60). Catalysed by 3-demethoxyubiquinol 3-hydroxylase: RMB_01375.
9. 3-Demethylubiquinol <=> Ubiquinol. S-Adenosyl-L-methionine + 3-Demethylubiquinol <=> S-Adenosyl-L-homocysteine + Ubiquinol (R12657, EC 2.1.1.64). Catalysed by 2-polyprenyl-6-hydroxyphenyl methylase / 3-demethylubiquinone-9 3-methyltransferase: RMB_03155.

[Heme biosynthesis, plants and bacteria, glutamate => heme (module M00121, partly present)]
1. L-Glutamate <=> L-Glutamyl-tRNA(Glu). tRNA(Glu) + L-Glutamate + ATP <=> L-Glutamyl-tRNA(Glu) + Diphosphate + AMP (R05578, EC 6.1.1.17). Catalysed by glutamyl-tRNA synthetase: gltX (RMB_03150), RMB_05835.
2. L-Glutamyl-tRNA(Glu) <=> (S)-4-Amino-5-oxopentanoate. Reaction R04109. No gene is listed for this step.
3. (S)-4-Amino-5-oxopentanoate <=> 5-Aminolevulinate. Reaction R02272. No gene is listed for this step.
4. 5-Aminolevulinate <=> Porphobilinogen. 2 5-Aminolevulinate <=> Porphobilinogen + 2 H2O (R00036, EC 4.2.1.24). Catalysed by porphobilinogen synthase: RMB_03955.
5. Porphobilinogen <=> Hydroxymethylbilane. 4 Porphobilinogen + H2O <=> Hydroxymethylbilane + 4 Ammonia (R00084, EC 2.5.1.61). Catalysed by hydroxymethylbilane synthase: hemC (RMB_04195).
6. Hydroxymethylbilane <=> Uroporphyrinogen III. Reaction R03165. No gene is listed for this step.
7. Uroporphyrinogen III <=> Coproporphyrinogen III. Uroporphyrinogen III <=> Coproporphyrinogen III + 4 CO2 (R03197, EC 4.1.1.37). Catalysed by uroporphyrinogen decarboxylase: hemE (RMB_07350).
8. Coproporphyrinogen III <=> Protoporphyrinogen IX. Coproporphyrinogen III + Oxygen <=> Protoporphyrinogen IX + 2 CO2 + 2 H2O (R03220, EC 1.3.3.3). Catalysed by coproporphyrinogen III oxidase: RMB_07325.
9. Protoporphyrinogen IX <=> Protoporphyrin. Protoporphyrinogen IX + 3 Acceptor <=> Protoporphyrin + 3 Reduced acceptor (R12605, EC 1.3.99.-). Catalysed by protoporphyrinogen IX oxidase: RMB_07340.
10. Protoporphyrin <=> Heme. Protoporphyrin + Fe2+ <=> Heme + 2 H+ (R00310, EC 4.98.1.1). Catalysed by protoporphyrin/coproporphyrin ferrochelatase: hemH (RMB_07345).

[CMP-KDO biosynthesis, ribulose-5P => CMP-KDO (module M00063, partly present)]
1. D-Ribulose 5-phosphate <=> D-Arabinose 5-phosphate. D-Arabinose 5-phosphate <=> D-Ribulose 5-phosphate (R01530, EC 5.3.1.13). Catalysed by arabinose-5-phosphate isomerase: RMB_04705.
2. D-Arabinose 5-phosphate <=> 3-Deoxy-D-manno-octulosonate 8-phosphate. 3-Deoxy-D-manno-octulosonate 8-phosphate + Orthophosphate <=> Phosphoenolpyruvate + D-Arabinose 5-phosphate + H2O (R03254, EC 2.5.1.55). Catalysed by 2-dehydro-3-deoxyphosphooctonate aldolase (KDO 8-P synthase): RMB_00715.
3. 3-Deoxy-D-manno-octulosonate 8-phosphate <=> 3-Deoxy-D-manno-octulosonate. Reaction R03350. No gene is listed for this step.
4. 3-Deoxy-D-manno-octulosonate <=> CMP-3-deoxy-D-manno-octulosonate. CTP + 3-Deoxy-D-manno-octulosonate <=> Diphosphate + CMP-3-deoxy-D-manno-octulosonate (R03351, EC 2.7.7.38). Catalysed by 3-deoxy-manno-octulosonate cytidylyltransferase (CMP-KDO synthetase): RMB_05410.

[C1-unit interconversion, prokaryotes (module M00140, partly present)]
1. Tetrahydrofolate <=> 5,10-Methylenetetrahydrofolate. 5,10-Methylenetetrahydrofolate + Glycine + H2O <=> Tetrahydrofolate + L-Serine (R00945, EC 2.1.2.1). Catalysed by glycine hydroxymethyltransferase: glyA (RMB_02170).
2. 5,10-Methylenetetrahydrofolate <=> 5,10-Methenyltetrahydrofolate. 5,10-Methylenetetrahydrofolate + NADP+ <=> 5,10-Methenyltetrahydrofolate + NADPH (R01220, EC 1.5.1.5). Catalysed by methylenetetrahydrofolate dehydrogenase (NADP+) / methenyltetrahydrofolate cyclohydrolase: RMB_04845.
3. 5,10-Methenyltetrahydrofolate <=> 10-Formyltetrahydrofolate. 5,10-Methenyltetrahydrofolate + H2O <=> 10-Formyltetrahydrofolate + H+ (R01655, EC 3.5.4.9). Catalysed by methylenetetrahydrofolate dehydrogenase (NADP+) / methenyltetrahydrofolate cyclohydrolase: RMB_04845.
4. 10-Formyltetrahydrofolate <=> Tetrahydrofolate. Reaction R00943. No gene is listed for this step.

[Fatty acid biosynthesis, initiation (module M00082, partly present)]
1. Acetyl-CoA <=> Malonyl-CoA. Reaction R00742. No gene is listed for this step.
2. Malonyl-CoA <=> Malonyl-[acyl-carrier protein]. Malonyl-CoA + Acyl-carrier protein <=> CoA + Malonyl-[acyl-carrier protein] (R01626, EC 2.3.1.39). Catalysed by [acyl-carrier-protein] S-malonyltransferase: RMB_02305.
3. From the substrate of step 1: Acetyl-CoA <=> Acetyl-[acyl-carrier protein]. Reaction R01624. No gene is listed for this step.
4. Acetyl-[acyl-carrier protein] + Malonyl-[acyl-carrier protein] <=> Acetoacetyl-[acp]. Reaction R04355 (RMB_01985), as in step 1 of module M00083.
Alternative to steps 3-4: Acetyl-CoA + Malonyl-[acyl-carrier protein] <=> Acetoacetyl-[acp]. Acetyl-CoA + Malonyl-[acyl-carrier protein] <=> Acetoacetyl-[acp] + CoA + CO2 (R10707, EC 2.3.1.180). Catalysed by 3-oxoacyl-[acyl-carrier-protein] synthase III: RMB_01925.

[Adenine ribonucleotide biosynthesis, IMP => ADP,ATP (module M00049, partly present)]
1. IMP <=> N6-(1,2-Dicarboxyethyl)-AMP. Reaction R01135. No gene is listed for this step.
2. N6-(1,2-Dicarboxyethyl)-AMP <=> AMP. Reaction R01083. No gene is listed for this step.
3. AMP <=> ADP. ATP + AMP <=> 2 ADP (R00127, EC 2.7.4.3). Catalysed by adenylate kinase: adk (RMB_03025).
4. ADP <=> ATP. ATP + NDP <=> ADP + Nucleoside triphosphate (R00331, EC 2.7.4.6). Catalysed by nucleoside-diphosphate kinase: ndk.

[Guanine ribonucleotide biosynthesis, IMP => GDP,GTP (module M00050, partly present)]
1. IMP <=> Xanthosine 5'-phosphate. Reaction R01130. No gene is listed for this step.
2. Xanthosine 5'-phosphate <=> GMP. Reaction R01230 or R01231. No gene is listed for this step.
